Lactobacillus salivarius strain An84 (Tjmoutinho/Lactobacillus): Sphingolipid metabolism
Organism: Ligilactobacillus salivarius
3 reactions and 2 genes.
The model file names no subsystems; reactions are grouped by the subsystem or pathway that their identifiers have in BiGG, VMH, KEGG or MetaCyc, so a group may be only a fragment of its pathway.

reaction | equation | compartment | EC | gene rule | PMID
rxn11567_c: beta-D-Galactosyl-1,4-beta-D-glucosylceramide galactohydrolase | H2O + LacCer <-> Galactose + Glucocerebroside | cytosol | 3.2.1.23 | 1624__SBML_DOTNSBML_DOT__peg_._915 | -
rxn02409_c: beta-D-Galactosyl-1,4-beta-D-glucosylceramide galactohydrolase | H2O + LacCer <-> beta D-Galactose + Glucocerebroside | cytosol | 3.2.1.23 | 1624__SBML_DOTNSBML_DOT__peg_._915 | -
rxn02821_c: Acylneuraminyl hydrolase | Neu5Ac + Cerebroside <-> H2O + GM4 | cytosol | 3.2.1.18 | 1624__SBML_DOTNSBML_DOT__peg_._1427 | -